2702.190 (emmamglass/Gardnerella_Pangenome): Alanine, aspartate and glutamate metabolism
Organism: Gardnerella vaginalis
9 reactions and 13 genes.
The model file names no subsystems; reactions are grouped by the subsystem or pathway that their identifiers have in BiGG, VMH, KEGG or MetaCyc, so a group may be only a fragment of its pathway.
Identifiers like gvg:HMPREF0421_20588 are KEGG genes, often of other species, which seem to stand in for this genome's matching genes.

1. ARGSS, EC 6.3.4.5
   Citrulline + ATP + L-Aspartate => PPi + AMP + 2 H+ + L-Argininosuccinate  (cytosol)
   Genes: gvg:HMPREF0421_20588

2. 2-(Nomega-L-arginino)succinate arginine-lyase (fumarate-forming), EC 4.3.2.1
   L-Argininosuccinate <=> L-Arginine + Fumarate  (cytosol)
   Genes: gvh:HMPREF9231_0962

3. GLUN, EC 3.5.1.2, 3.5.1.38, 6.3.5.4
   H2O + L-Glutamine => NH3 + L-Glutamate  (cytosol)
   Genes: gvh:HMPREF9231_0807 or haxi:HAALTHF_04080n or gvh:HMPREF9231_0806

4. Glutamate-Ammonia Ligase, EC 6.3.1.2
   ATP + NH3 + L-Glutamate => ADP + Phosphate + L-Glutamine + H+  (cytosol)
   Genes: gvg:HMPREF0421_20432 or gvg:HMPREF0421_20521

5. GOGAT, EC 1.4.1.13
   NADP + 2 L-Glutamate <=> NADPH + 2-Oxoglutarate + L-Glutamine + H+  (cytosol)
   Genes: dth:DICTH_0931 or dps:DP0632

6. Glutamate Dehydrogenase 2, EC 1.4.1.3, 1.4.1.4
   H2O + NADP + L-Glutamate <=> NADPH + NH3 + 2-Oxoglutarate + H+  (cytosol)
   Genes: dth:DICTH_0931 or dps:DP0632

7. ALT, EC 2.6.1.2
   2-Oxoglutarate + L-Alanine <=> Pyruvate + L-Glutamate  (cytosol)
   Genes: gvh:HMPREF9231_0108 or gvg:HMPREF0421_20798

8. 2-oxoglutarate-glutamate aminotransferase, EC 2.6.1.1
   2-Oxoglutarate + L-Aspartate <=> Oxaloacetate + L-Glutamate  (cytosol)
   Genes: gvh:HMPREF9231_1230

9. Glucosamine--Fructose-6-Phosphate Aminotransferase (Isomerizing), EC 2.6.1.16
   L-Glutamine + D-fructose-6-phosphate <=> L-Glutamate + D-Glucosamine phosphate  (cytosol)
   Genes: gvg:HMPREF0421_20924